One subsystem of AGORA 1.03 Streptococcus infantarius subsp. infantarius ATCC BAA-102, a genome-scale metabolic model of Streptococcus infantarius subsp. infantarius ATCC BAA-102: 5 reactions and 5 genes.

- D-Glutamate <=> L-glutamate(1-) in the cytosol. glutamate racemase (EC 5.1.1.3), encoded by 471872.6.peg.1712.
- ATP + L-glutamate(1-) + Ammonium => ADP + L-glutamine + H+ + phosphate in the cytosol. Glutamine Synthetase (EC 6.3.1.2), encoded by 471872.6.peg.851.
- 2 L-glutamate(1-) + NADP+ <=> 2-Oxoglutarate + L-glutamine + H+ + NADPH in the cytosol. L-Glutamate:NADP+ oxidoreductase (transaminating), encoded by 471872.6.peg.852 and 471872.6.peg.853.
- L-glutamate(1-) + H2O + NADP+ <=> 2-Oxoglutarate + H+ + NADPH + Ammonium in the cytosol. glutamate dehydrogenase (NADP) (EC 1.4.1.13, 1.4.1.3, 1.4.1.4), encoded by 471872.6.peg.281.
- 2-Oxoglutarate + L-glutamine + H+ + NADPH => 2 L-glutamate(1-) + NADP+ in the cytosol. glutamate synthase (NADPH) (EC 1.4.1.13), encoded by 471872.6.peg.852 and 471872.6.peg.853.

Genes: 471872.6.peg.851, 471872.6.peg.281, 471872.6.peg.852, 471872.6.peg.853, 471872.6.peg.1712

Subsystem: Glutamate metabolism